Thiamine metabolism in Ehrlichia chaffeensis str. Osceola
Subsystem of 1249654.3 (emmamglass/PATHGENN), a genome-scale metabolic model of Ehrlichia chaffeensis str. Osceola. It holds 7 reactions and 6 genes.
The model file names no subsystems; reactions are grouped by the subsystem or pathway that their identifiers have in BiGG, VMH, KEGG or MetaCyc, so a group may be only a fragment of its pathway.
Gene identifiers with a prefix, such as ech:ECH_0452, appear to be sequence matches in KEGG and can belong to other species.

1. glycine oxidase (rxn07295_c), EC 1.4.3.19
   Glycine -> Iminoglycine + 2 H+  (cytosol)
   Genes: ech:ECH_0452 or echa:ECHHL_0388

2. Hydroxymethylpyrimidine Kinase (Phosphorylating) (rxn28046_c), EC 2.7.1.49
   Toxopyrimidine + ATP <-> ADP + H+ + 4-Amino-5-phosphomethyl-2-methylpyrimidine  (cytosol)
   Genes: ech:ECH_0914

3. Hydroxymethylpyrimidine Phosphokinase (rxn28109_c), EC 2.7.4.7
   4-Amino-5-phosphomethyl-2-methylpyrimidine + ATP <-> ADP + 4-Amino-2-methyl-5-diphosphomethylpyrimidine  (cytosol)
   Genes: ech:ECH_0914

4. Tmp-Ppase (rxn29006_c), EC 2.5.1.3
   4-Methyl-5--2-phosphoethyl-thiazole + 4-Amino-2-methyl-5-diphosphomethylpyrimidine + H+ <-> Thiamine phosphate + PPi  (cytosol)
   Genes: echj:ECHJAX_0258

5. ATP:thiamin-phosphate phosphotransferase (rxn38718_c), EC 2.7.4.16
   ATP + Thiamine phosphate -> ADP + TPP  (cytosol)
   Genes: echa:ECHHL_0462

6. Thiamin Diphosphate Phosphohydrolase (rxn31790_c), EC 3.6.1.15
   H2O + TPP <-> Phosphate + H+ + Thiamine phosphate  (cytosol)
   Genes: psuu:Psuf_007680

7. Rxnqt-4191.D (rxn33098_c), EC 3.1.3.-, 3.1.3.100, 3.1.3.2
   H2O + Thiamine phosphate -> Thiamin + Phosphate + H+  (cytosol)
   Genes: psuu:Psuf_007680

Genes: ech:ECH_0452, echa:ECHHL_0388, echj:ECHJAX_0258, echa:ECHHL_0462, psuu:Psuf_007680, ech:ECH_0914